SRR9206388.asm1 (Gibbons-Lab/2021_microbiome_course_data): Amino acids and related molecules
Organism: an organism or community that the file does not name
16 reactions and 12 genes.
The model file names no subsystems; reactions are grouped by the subsystem or pathway that their identifiers have in BiGG, VMH, KEGG or MetaCyc, so a group may be only a fragment of its pathway.

reaction | equation | compartment | EC | gene rule | PMID
Tetrahydrodipicolinate acetyltransferase | Acetyl-CoA + H2O + 2,3,4,5-Tetrahydrodipicolinate <=> N Acetyl L 2 amino 6 oxopimelate + CoA | cytosol | 2.3.1.-, 2.3.1.89 | k141_487_124 | -
Acetyl L L diaminopimelate aminotransferase | N Acetyl L 2 amino 6 oxopimelate + L-Glutamate => N6 Acetyl LL 2 6 diaminopimelate + 2-Oxoglutarate | cytosol | - | k141_644_198 | -
N6 acetyl LL 2 6 diaminoheptanedioate amidohydrolase | N6 Acetyl LL 2 6 diaminopimelate + H2O <=> LL-2,6-Diaminoheptanedioate + Acetate | cytosol | - | - | -
Histidinol phosphate transaminase | L-Glutamate + 3-(Imidazol-4-yl)-2-oxopropyl phosphate <=> 2-Oxoglutarate + L-Histidinol phosphate | cytosol | 2.6.1.9 | k141_432_163 | -
Dihydroxy acid dehydratase  2 3 dihydroxy 3 methylpentanoate | (R)-2,3-Dihydroxy-3-methylpentanoate => R 2 Oxo 3 methylpentanoate + H2O | cytosol | - | k141_609_312 | -
Isoleucine dehydrogenase | H2O + L-Isoleucine + NAD+ <=> R 2 Oxo 3 methylpentanoate + H+ + NADH + Ammonium | cytosol | 1.4.1.20, 1.4.1.9 | - | -
Imidazole glycerol 3 phosphate synthase | L-Glutamine + 5-[(5-phospho-1-deoxyribulos-1-ylamino)methylideneamino]-1-(5-phosphoribosyl)imidazole-4-carboxamide => 5-Amino-1-(5-Phospho-D-ribosyl)imidazole-4-carboxamide + D-erythro-1-(Imidazol-4-yl)glycerol 3-phosphate + L-Glutamate + H+ | cytosol | 2.4.2.-, 4.1.3.- | k141_432_291 or (k141_432_289 and k141_432_291) | -
Imidazolonepropionase | 4-Imidazolone-5-propanoate + H2O => N-Formimidoyl-L-glutamate | cytosol | 3.5.2.7 | k141_487_18 | -
L methionine S oxide reductase  trdrd | L Methionine S oxide + Reduced thioredoxin => H2O + L-Methionine + Oxidized thioredoxin | cytosol | 1.8.4.13, 1.8.4.14 | k141_609_108 | -
L methionine R oxide  H2O2 | Hydrogen peroxide + L-Methionine => H2O + L methionine R oxide | cytosol | - | k141_609_108 | -
L methionine R oxide reductase  trdrd | L methionine R oxide + Reduced thioredoxin => H2O + L-Methionine + Oxidized thioredoxin | cytosol | - | k141_609_108 | -
Phosphoribosyl AMP cyclohydrolase | H2O + 1-(5-Phosphoribosyl)-AMP => 1-(5-Phosphoribosyl)-5-[(5-phosphoribosylamino)methylideneamino]imidazole-4-carboxamide | cytosol | 3.5.4.19 | k141_432_292 | -
5 deoxyribos 5 ylhomocysteinase | H2O + S-Ribosyl-L-homocysteine => L-Homocysteine + D-Ribose | cytosol | 4.4.1.21 | - | -
O succinylhomoserine lyase  methanethiol | Methanethiol + O-Succinyl-L-homoserine => H+ + L-Methionine + Succinate | cytosol | 4.2.99.9 | k141_609_85 | -
Tryptophanase  L cysteine | L-Cysteine + H2O => Hydrogen sulfide + Ammonium + Pyruvate | cytosol | 4.4.1.1, 4.4.1.28, 4.4.1.8 | k141_598_20 | -
2 keto 4 methylthiobutyrate transamination | 2-keto-4-methylthiobutyrate + L-Aspartate => L-Methionine + Oxaloacetate | cytosol | - | k141_70_26 | -